One subsystem of Roseibacterium-elongatum (paromita98/RECONSTRUCTION-OF-GENOME-SCALE-METABOLIC-MODEL), a genome-scale metabolic model of Roseicyclus elongatus: 19 reactions and 5 genes.

reaction | equation | compartment | EC | gene rule | PMID
4-Hydroxybenzaldehyde:NADP+ oxidoreductase | H2O + NADP + p-Hydroxybenzaldehyde <=> 2 H+ + NADPH + 4-Hydroxybenzoate | cytosol | 1.2.1.7 | - | -
Aromatic alcohol:NAD+ oxidoreductase | NAD + Phenylcarbinol <=> H+ + NADH + Benzaldehyde | cytosol | 1.1.1.90 | - | -
benzaldehyde:NADP+ oxidoreductase | H2O + NADP + Benzaldehyde <=> 2 H+ + NADPH + Benzoate | cytosol | 1.2.1.7 | - | -
cyclohexanol:NAD+ oxidoreductase | H+ + NADH + Cyclohexanone <=> NAD + Hexalin | cytosol | 1.1.1.90 | - | -
Phenylethylalcohol:NAD+ oxidoreductase | NAD + 2-phenylethanol <=> H+ + NADH + alpha-Tolualdehyde | cytosol | 1.1.1.1 | - | -
(R)-2-Methylmalate hydro-lyase | D-Citramalate <=> H2O + Citraconate | cytosol | 4.2.1.35 | NZ_CP004372_1_1228113_1227511 and NZ_CP004372_1_1233693_1232293 | -
4-Hydroxyphenylethanol:NAD+ oxidoreductase | NAD + Tyrosol <=> H+ + NADH + 4-Hydroxyphenylacetaldehyde | cytosol | 1.1.1.1 | - | -
p-Cumic alcohol:NAD+ oxidoreductase | NAD + p-Cumic alcohol <=> H+ + NADH + Cuminaldehyde | cytosol | 1.1.1.90 | - | -
4-Methylbenzyl alcohol:NAD+ oxidoreductase | NAD + 4-Tolylcarbinol <=> H+ + NADH + p-Tolualdehyde | cytosol | 1.1.1.90 | - | -
p-Methylbenzaldehyde:NADP+ oxidoreductase | H2O + NADP + p-Tolualdehyde <=> 2 H+ + NADPH + Toluate | cytosol | 1.2.1.28 | NZ_CP004372_1_1262286_1260907 or NZ_CP004372_1_2198510_2197071 or NZ_CP004372_1_3537400_3535985 | -
Benzaldehyde dehydrogenase | H2O + NAD + p-Tolualdehyde <=> 2 H+ + NADH + Toluate | cytosol | 1.2.1.7 | - | -
Benzyl alcohol dehydrogenase | NAD + 3-methylbenzylalcohol <=> H+ + NADH + m-Tolualdehyde | cytosol | 1.1.1.90 | - | -
rxn03935 | H2O + NADP + m-Tolualdehyde <=> 2 H+ + NADPH + m-toluate | cytosol | 1.2.1.28 | NZ_CP004372_1_1262286_1260907 or NZ_CP004372_1_2198510_2197071 or NZ_CP004372_1_3537400_3535985 | -
Benzaldehyde dehydrogenase | H2O + NAD + m-Tolualdehyde <=> 2 H+ + NADH + m-toluate | cytosol | 1.2.1.7 | - | -
rxn03650 | NAD + 2-Methylbenzyl alcohol <=> H+ + NADH + o-Tolualdehyde | cytosol | 1.1.1.90 | - | -
rxn03934 | H2O + NADP + o-Tolualdehyde <=> 2 H+ + NADPH + o-Toluate | cytosol | 1.2.1.28 | NZ_CP004372_1_1262286_1260907 or NZ_CP004372_1_2198510_2197071 or NZ_CP004372_1_3537400_3535985 | -
3-hydroxybenzaldehyde:NADP+ oxidoreductase | H2O + NADP + 3-Hydroxybenzaldehyde <=> 2 H+ + NADPH + 3-Hydroxybenzoate | cytosol | 1.2.1.7 | - | -
3-hydroxybenzoate,NADH:oxygen oxidoreductase (6-hydroxylating) | H+ + O2 + NADH + 3-Hydroxybenzoate => H2O + NAD + Gentisate | cytosol | 1.14.13.24 | - | -
Gentisate:oxygen 1,2-oxidoreductase (decyclizing) | O2 + Gentisate => H+ + Maleylpyruvate | cytosol | 1.13.11.4 | - | -

Genes: NZ_CP004372_1_1228113_1227511, NZ_CP004372_1_1233693_1232293, NZ_CP004372_1_1262286_1260907, NZ_CP004372_1_2198510_2197071, NZ_CP004372_1_3537400_3535985

Subsystem: 2,5-xylenol and 3,5-xylenol degradation